Cardiolipin Biosynthesis CL(16:0/19:1(9Z)/16:0/19:1(9Z)) (SMP0670742)

Organism: Escherichia coli (strain B / REL606)
Category: Metabolite Pathway / Metabolic
Propagated by homology from SMP0631162

Description:
Phospholipids are membrane components in E. coli. The major phospholipids of E. coli are phosphatidylethanolamine, phosphatidylglycerol, and cardiolipin. All phospholipids contain sn-glycerol-3-phosphate esterified with fatty acids at the sn-1 and sn-2 positions. The reaction starts from a glycerone phosphate (dihydroxyacetone phosphate) produced in glycolysis. The glycerone phosphate is transformed into an sn-glycerol 3-phosphate (glycerol 3 phosphate) by NADPH-driven glycerol-3-phosphate dehydrogenase. sn-Glycerol 3-phosphate is transformed to a 1-acyl-sn-glycerol 3-phosphate (lysophosphatidic acid). This can be achieved by an sn-glycerol-3-phosphate acyltransferase that interacts either with a long-chain acyl-CoA or with an acyl-[acp]. The 1-acyl-sn-glycerol 3-phosphate is transformed into a 1,2-diacyl-sn-glycerol 3-phosphate (phosphatidic acid) through a 1-acylglycerol-3-phosphate O-acyltransferase. This compound is then converted into a CPD-diacylglycerol through a CTP phosphatidate cytididyltransferase. CPD-diacylglycerol can be transformed either into an L-1-phosphatidylserine or an L-1-phosphatidylglycerol-phosphate through a phosphatidylserine synthase or a phosphatidylglycerophosphate synthase, respectively. The L-1-phosphatidylserine transforms into L-1-phosphatidylethanolamine through a phosphatidylserine decarboxylase. On the other hand, L-1-phosphatidylglycerol-phosphate gets transformed into an L-1-phosphatidyl-glycerol through a phosphatidylglycerophosphatase. These 2 products combine to produce a cardiolipin and an ethanolamine. The L-1 phosphatidyl-glycerol can also interact with cardiolipin synthase resulting in a glycerol and a cardiolipin.